output_orthofinder_from_ec042 (PaulineGHG/aucomana): phosphopantothenate biosynthesis I
Organism: an organism or community that the file does not name
4 reactions and 4 genes.

reaction | equation | compartment | EC | gene rule | PMID
3-methyl-2-oxobutanoate hydroxymethyltransferase | a 5,10-methylenetetrahydrofolate + H2O + 3-methyl-2-oxobutanoate ⇌ 2-dehydropantoate + a tetrahydrofolate | cytosol | - | c0165 | -
2-dehydropantoate 2-reductase | H+ + 2-dehydropantoate + NADPH → (R)-pantoate + NADP+ | cytosol | - | c0536 | -
pantoate--beta-alanine ligase | β-alanine + ATP + (R)-pantoate → H+ + (R)-pantothenate + diphosphate + AMP | cytosol | - | c0164 | -
pantothenate kinase | (R)-pantothenate + ATP → H+ + (R)-4'-phosphopantothenate + ADP | cytosol | - | c4933 | -